L_lactis_fbc_delGLNS_delGLUSx_delGLUSy (behzadk/ParaGEM): Cell Envelope Biosynthesis
Organism: an organism or community that the file does not name
110 reactions and 35 genes.
The model file names no subsystems; reactions are grouped by the subsystem or pathway that their identifiers have in BiGG, VMH, KEGG or MetaCyc, so a group may be only a fragment of its pathway.

1. 3-oxoacyl-[acyl-carrier-protein] reductase (n-C4:0), EC 1.1.1.100
   Acetoacetyl-ACP + H+ + NADPH <-> (3R)-3-Hydroxyacyl-[acyl-carrier protein] + NADP+  (cytosol)
   Genes: AAK04246_1 or AAK04872_1 or AAK04892_1 or AAK05884_1

2. 3-hydroxyacyl-[acyl-carrier-protein] dehydratase (n-C4:0), EC 4.2.1.58
   (3R)-3-Hydroxyacyl-[acyl-carrier protein] -> But-2-enoyl-[acyl-carrier protein] + H2O  (cytosol)
   Genes: AAK04663_1

3. Enoyl-[acyl-carrier-protein] reductase (NADH) (n-C4:0), EC 2.3.1.-
   But-2-enoyl-[acyl-carrier protein] + H+ + NADH -> Butyryl-ACP (n-C4:0ACP) + NAD+  (cytosol)
   Genes: AAK04664_1 or AAK05885_1

4. 3-oxoacyl-[acyl-carrier-protein] synthase (n-C6:0), EC 2.3.1.86
   Butyryl-ACP (n-C4:0ACP) + H+ + Malonyl-[acyl-carrier protein] -> 3-Oxohexanoyl-[acyl-carrier protein] + Acyl carrier protein + CO2  (cytosol)
   Genes: AAK04873_1

5. 3-oxoacyl-[acyl-carrier-protein] reductase (n-C6:0), EC 2.3.1.86
   3-Oxohexanoyl-[acyl-carrier protein] + H+ + NADPH <-> (R)-3-Hydroxyhexanoyl-[acyl-carrier protein] + NADP+  (cytosol)
   Genes: AAK04246_1 or AAK04872_1 or AAK04892_1 or AAK05884_1

6. 3-hydroxyacyl-[acyl-carrier-protein] dehydratase (n-C6:0), EC 4.2.1.59
   (R)-3-Hydroxyhexanoyl-[acyl-carrier protein] -> H2O + Trans-Hex-2-enoyl-[acyl-carrier protein]  (cytosol)
   Genes: AAK04663_1

7. Enoyl-[acyl-carrier-protein] reductase (NADH) (n-C6:0), EC 2.3.1.-
   H+ + NADH + Trans-Hex-2-enoyl-[acyl-carrier protein] -> Hexanoyl-ACP (n-C6:0ACP) + NAD+  (cytosol)
   Genes: AAK04664_1 or AAK05885_1

8. 3-oxoacyl-[acyl-carrier-protein] synthase (n-C8:0), EC 2.3.1.86
   H+ + Hexanoyl-ACP (n-C6:0ACP) + Malonyl-[acyl-carrier protein] -> 3-Oxooctanoyl-[acyl-carrier protein] + Acyl carrier protein + CO2  (cytosol)
   Genes: AAK04873_1

9. 3-oxoacyl-[acyl-carrier-protein] reductase (n-C8:0), EC 2.3.1.86
   3-Oxooctanoyl-[acyl-carrier protein] + H+ + NADPH <-> (R)-3-Hydroxyoctanoyl-[acyl-carrier protein] + NADP+  (cytosol)
   Genes: AAK04246_1 or AAK04872_1 or AAK04892_1 or AAK05884_1

10. 3-hydroxyacyl-[acyl-carrier-protein] dehydratase (n-C8:0), EC 4.2.1.59
   (R)-3-Hydroxyoctanoyl-[acyl-carrier protein] -> H2O + Trans-Oct-2-enoyl-[acyl-carrier protein]  (cytosol)
   Genes: AAK04663_1

11. Enoyl-[acyl-carrier-protein] reductase (NADH) (n-C8:0), EC 2.3.1.-
   H+ + NADH + Trans-Oct-2-enoyl-[acyl-carrier protein] -> NAD+ + Octanoyl-ACP (n-C8:0ACP)  (cytosol)
   Genes: AAK04664_1 or AAK05885_1

12. 3-oxoacyl-[acyl-carrier-protein] synthase (n-C10:0), EC 2.3.1.86
   H+ + Malonyl-[acyl-carrier protein] + Octanoyl-ACP (n-C8:0ACP) -> 3-Oxodecanoyl-[acyl-carrier protein] + Acyl carrier protein + CO2  (cytosol)
   Genes: AAK04873_1

13. 3-oxoacyl-[acyl-carrier-protein] reductase (n-C10:0), EC 2.3.1.86
   3-Oxodecanoyl-[acyl-carrier protein] + H+ + NADPH <-> (R)-3-Hydroxydecanoyl-[acyl-carrier protein] + NADP+  (cytosol)
   Genes: AAK04246_1 or AAK04872_1 or AAK04892_1 or AAK05884_1

14. 3-hydroxyacyl-[acyl-carrier-protein] dehydratase (n-C10:0), EC 4.2.1.59
   (R)-3-Hydroxydecanoyl-[acyl-carrier protein] -> H2O + Trans-Dec-2-enoyl-[acyl-carrier protein]  (cytosol)
   Genes: AAK04663_1

15. Enoyl-[acyl-carrier-protein] reductase (NADH) (n-C10:0), EC 2.3.1.-
   H+ + NADH + Trans-Dec-2-enoyl-[acyl-carrier protein] -> Decanoyl-ACP (n-C10:0ACP) + NAD+  (cytosol)
   Genes: AAK04664_1 or AAK05885_1

16. 3-oxoacyl-[acyl-carrier-protein] synthase (n-C12:0), EC 2.3.1.86
   Decanoyl-ACP (n-C10:0ACP) + H+ + Malonyl-[acyl-carrier protein] -> 3-Oxododecanoyl-[acyl-carrier protein] + Acyl carrier protein + CO2  (cytosol)
   Genes: AAK04873_1

17. 3-oxoacyl-[acyl-carrier-protein] reductase (n-C12:0), EC 2.3.1.86
   3-Oxododecanoyl-[acyl-carrier protein] + H+ + NADPH <-> (R)-3-Hydroxydodecanoyl-[acyl-carrier protein] + NADP+  (cytosol)
   Genes: AAK04246_1 or AAK04872_1 or AAK04892_1 or AAK05884_1

18. 3-hydroxyacyl-[acyl-carrier-protein] dehydratase (n-C12:0), EC 4.2.1.59
   (R)-3-Hydroxydodecanoyl-[acyl-carrier protein] -> H2O + Trans-Dodec-2-enoyl-[acyl-carrier protein]  (cytosol)
   Genes: AAK04663_1

19. Enoyl-[acyl-carrier-protein] reductase (NADH) (n-C12:0), EC 2.3.1.-
   H+ + NADH + Trans-Dodec-2-enoyl-[acyl-carrier protein] -> Dodecanoyl-ACP (n-C12:0ACP) + NAD+  (cytosol)
   Genes: AAK04664_1 or AAK05885_1

20. 3-oxoacyl-[acyl-carrier-protein] synthase (n-C14:0), EC 2.3.1.86
   Dodecanoyl-ACP (n-C12:0ACP) + H+ + Malonyl-[acyl-carrier protein] -> 3-Oxotetradecanoyl-[acyl-carrier protein] + Acyl carrier protein + CO2  (cytosol)
   Genes: AAK04873_1

21. 3-oxoacyl-[acyl-carrier-protein] reductase (n-C14:0), EC 2.3.1.86
   3-Oxotetradecanoyl-[acyl-carrier protein] + H+ + NADPH <-> (R)-3-Hydroxytetradecanoyl-[acyl-carrier protein] + NADP+  (cytosol)
   Genes: AAK04246_1 or AAK04872_1 or AAK04892_1 or AAK05884_1

22. 3-hydroxyacyl-[acyl-carrier-protein] dehydratase (n-C14:0), EC 4.2.1.59
   (R)-3-Hydroxytetradecanoyl-[acyl-carrier protein] -> H2O + Trans-Tetradec-2-enoyl-[acyl-carrier protein]  (cytosol)
   Genes: AAK04663_1

23. Enoyl-[acyl-carrier-protein] reductase (NADH) (n-C14:0), EC 2.3.1.-
   H+ + NADH + Trans-Tetradec-2-enoyl-[acyl-carrier protein] -> Myristoyl-ACP (n-C14:0ACP) + NAD+  (cytosol)
   Genes: AAK04664_1 or AAK05885_1

24. 3-oxoacyl-[acyl-carrier-protein] synthase (n-C16:0), EC 2.3.1.86
   H+ + Malonyl-[acyl-carrier protein] + Myristoyl-ACP (n-C14:0ACP) -> 3-Oxohexadecanoyl-[acyl-carrier protein] + Acyl carrier protein + CO2  (cytosol)
   Genes: AAK04873_1

25. 3-oxoacyl-[acyl-carrier-protein] reductase (n-C16:0), EC 2.3.1.86
   3-Oxohexadecanoyl-[acyl-carrier protein] + H+ + NADPH <-> R-3-hydroxypalmitoyl-[acyl-carrier protein] + NADP+  (cytosol)
   Genes: AAK04246_1 or AAK04872_1 or AAK04892_1 or AAK05884_1

26. 3-hydroxyacyl-[acyl-carrier-protein] dehydratase (n-C16:0), EC 4.2.1.59
   R-3-hydroxypalmitoyl-[acyl-carrier protein] -> H2O + Trans-Hexadec-2-enoyl-[acyl-carrier protein]  (cytosol)
   Genes: AAK04663_1

27. Enoyl-[acyl-carrier-protein] reductase (NADH) (n-C16:0), EC 1.3.1.9
   H+ + NADH + Trans-Hexadec-2-enoyl-[acyl-carrier protein] -> NAD+ + Palmitoyl-ACP (n-C16:0ACP)  (cytosol)
   Genes: AAK04664_1 or AAK05885_1

28. 3-oxoacyl-[acyl-carrier-protein] synthase (n-C18:0), EC 2.3.1.41
   H+ + Malonyl-[acyl-carrier protein] + Palmitoyl-ACP (n-C16:0ACP) -> 3-Oxooctadecanoyl-[acyl-carrier protein] + Acyl carrier protein + CO2  (cytosol)
   Genes: AAK04873_1

29. 3-oxoacyl-[acyl-carrier-protein] reductase (n-C18:0), EC 1.1.1.100
   3-Oxooctadecanoyl-[acyl-carrier protein] + H+ + NADPH <-> (R)-3-Hydroxyoctadecanoyl-[acyl-carrier protein] + NADP+  (cytosol)
   Genes: AAK04246_1 or AAK04872_1 or AAK04892_1 or AAK05884_1

30. 3-hydroxyacyl-[acyl-carrier-protein] dehydratase (n-C18:0), EC 4.2.1.61
   (R)-3-Hydroxyoctadecanoyl-[acyl-carrier protein] -> H2O + Trans-octadec-2-enoyl-[acyl-carrier protein]  (cytosol)
   Genes: AAK04663_1

31. Enoyl-[acyl-carrier-protein] reductase (NADH) (n-C18:0), EC 1.3.1.9
   H+ + NADH + Trans-octadec-2-enoyl-[acyl-carrier protein] -> NAD+ + Octadecanoyl-ACP (n-C18:0ACP)  (cytosol)
   Genes: AAK04664_1 or AAK05885_1

32. Enoyl-[acyl-carrier-protein] reductase (NADPH) (n-C18:0), EC 1.3.1.10
   H+ + NADPH + Trans-octadec-2-enoyl-[acyl-carrier protein] -> NADP+ + Octadecanoyl-ACP (n-C18:0ACP)  (cytosol)
   Genes: AAK04664_1

33. Acyl-[acyl-carrier-protein] synthetase (n-C14:0), EC 6.2.1.20
   Acyl carrier protein + ATP + Tetradecanoate (n-C14:0) -> AMP + Myristoyl-ACP (n-C14:0ACP) + Diphosphate  (cytosol)

34. Acyl-[acyl-carrier-protein] synthetase  (n-C14:1), EC 6.2.1.20
   Acyl carrier protein + ATP + Tetradecenoate (n-C14:1) -> AMP + Diphosphate + Cis-tetradec-7-enoyl-[acyl-carrier protein] (n-C14:1)  (cytosol)

35. 3-oxoacyl-[acyl-carrier-protein] synthase (n-C16:1), EC 2.3.1.41
   H+ + Malonyl-[acyl-carrier protein] + Cis-tetradec-7-enoyl-[acyl-carrier protein] (n-C14:1) -> 3-oxo-cis-palm-9-eoyl-[acyl-carrier protein] + Acyl carrier protein + CO2  (cytosol)
   Genes: AAK04873_1

36. 3-oxoacyl-[acyl-carrier-protein] reductase (n-C16:1), EC 1.1.1.100
   3-oxo-cis-palm-9-eoyl-[acyl-carrier protein] + H+ + NADPH -> (R)-3-hydroxy-cis-palm-9-eoyl-[acyl-carrier protein] + NADP+  (cytosol)
   Genes: AAK04246_1 or AAK04872_1 or AAK04892_1 or AAK05884_1

37. 3-hydroxyacyl-[acyl-carrier-protein] dehydratase (n-C16:1), EC 4.2.1.61
   (R)-3-hydroxy-cis-palm-9-eoyl-[acyl-carrier protein] -> H2O + Trans-3-cis-9-palmitoleoyl-[acyl-carrier protein]  (cytosol)
   Genes: AAK04663_1

38. Enoyl-[acyl-carrier-protein] reductase (NADH) (n-C16:1), EC 1.3.1.9
   H+ + NADH + Trans-3-cis-9-palmitoleoyl-[acyl-carrier protein] -> Cis-hexadec-9-enoyl-[acyl-carrier protein] (n-C16:1) + NAD+  (cytosol)
   Genes: AAK04664_1 or AAK05885_1

39. 3-oxoacyl-[acyl-carrier-protein] synthase (n-C18:1), EC 2.3.1.179
   H+ + Cis-hexadec-9-enoyl-[acyl-carrier protein] (n-C16:1) + Malonyl-[acyl-carrier protein] -> 3-oxo-cis-vacc-11-enoyl-[acyl-carrier protein] + Acyl carrier protein + CO2  (cytosol)
   Genes: AAK04873_1

40. 3-oxoacyl-[acyl-carrier-protein] reductase (n-C18:1), EC 1.1.1.100
   3-oxo-cis-vacc-11-enoyl-[acyl-carrier protein] + H+ + NADPH -> (R)-3-hydroxy-cis-vacc-11-enoyl-[acyl-carrier protein] + NADP+  (cytosol)
   Genes: AAK04246_1 or AAK04872_1 or AAK04892_1 or AAK05884_1

41. 3-hydroxyacyl-[acyl-carrier-protein] dehydratase (n-C18:1), EC 4.2.1.61
   (R)-3-hydroxy-cis-vacc-11-enoyl-[acyl-carrier protein] -> H2O + Trans-3-cis-11-vacceoyl-[acyl-carrier protein]  (cytosol)
   Genes: AAK04663_1

42. Enoyl-[acyl-carrier-protein] reductase (NADH) (n-C18:1), EC 1.3.1.9
   H+ + NADH + Trans-3-cis-11-vacceoyl-[acyl-carrier protein] -> NAD+ + Cis-octadec-11-enoyl-[acyl-carrier protein] (n-C18:1)  (cytosol)
   Genes: AAK04664_1 or AAK05885_1

43. Enoyl-[acyl-carrier-protein] reductase (NADPH) (n-C18:1), EC 1.3.1.10
   H+ + NADPH + Trans-3-cis-11-vacceoyl-[acyl-carrier protein] -> NADP+ + Cis-octadec-11-enoyl-[acyl-carrier protein] (n-C18:1)  (cytosol)
   Genes: AAK04664_1

44. Acyl-[acyl-carrier-protein] synthetase  (n-C16:1)
   Acyl carrier protein + ATP + Hexadecenoate (n-C16:1) -> AMP + Cis-hexadec-9-enoyl-[acyl-carrier protein] (n-C16:1) + Diphosphate  (cytosol)

45. Acyl-[acyl-carrier-protein] synthetase  (n-C18:1)
   Acyl carrier protein + ATP + Octadecenoate (n-C18:1) -> AMP + Cis-octadec-11-enoyl-[acyl-carrier protein] (n-C18:1) + Diphosphate  (cytosol)

46. Acyl-[acyl-carrier-protein] synthetase  (n-C18:0), EC 6.2.1.20
   Acyl carrier protein + ATP + Octadecanoate (n-C18:0) -> AMP + Octadecanoyl-ACP (n-C18:0ACP) + Diphosphate  (cytosol)

47. Acyl-[acyl-carrier-protein] synthetase  (n-C12:0), EC 6.2.1.
   Acyl carrier protein + ATP + Dodecanoate (n-C12:0) -> AMP + Dodecanoyl-ACP (n-C12:0ACP) + Diphosphate  (cytosol)

48. Enoyl-[acyl-carrier-protein] reductase (NADPH) (n-C16:1), EC 1.3.1.10
   H+ + NADPH + Trans-3-cis-9-palmitoleoyl-[acyl-carrier protein] -> Cis-hexadec-9-enoyl-[acyl-carrier protein] (n-C16:1) + NADP+  (cytosol)
   Genes: AAK04664_1

49. Enoyl-[acyl-carrier-protein] reductase (NADPH) (n-C16:0), EC 1.3.1.10
   H+ + NADPH + Trans-Hexadec-2-enoyl-[acyl-carrier protein] -> NADP+ + Palmitoyl-ACP (n-C16:0ACP)  (cytosol)
   Genes: AAK04664_1

50. Enoyl-[acyl-carrier-protein] reductase (NADPH) (n-C14:0), EC 2.3.1.86
   H+ + NADPH + Trans-Tetradec-2-enoyl-[acyl-carrier protein] -> Myristoyl-ACP (n-C14:0ACP) + NADP+  (cytosol)
   Genes: AAK04664_1

51. Enoyl-[acyl-carrier-protein] reductase (NADPH) (n-C12:0), EC 2.3.1.86
   H+ + NADPH + Trans-Dodec-2-enoyl-[acyl-carrier protein] -> Dodecanoyl-ACP (n-C12:0ACP) + NADP+  (cytosol)
   Genes: AAK04664_1

52. Enoyl-[acyl-carrier-protein] reductase (NADPH) (n-C10:0), EC 2.3.1.86
   H+ + NADPH + Trans-Dec-2-enoyl-[acyl-carrier protein] -> Decanoyl-ACP (n-C10:0ACP) + NADP+  (cytosol)
   Genes: AAK04664_1

53. Trans-2-decenoyl-ACP isomerase
   Trans-Dec-2-enoyl-[acyl-carrier protein] <-> Cis-dec-3-enoyl-[acyl-carrier protein] (n-C10:1)  (cytosol)

54. 3-oxoacyl-[acyl-carrier-protein] synthase (n-C12:1), EC 2.3.1.41
   Cis-dec-3-enoyl-[acyl-carrier protein] (n-C10:1) + H+ + Malonyl-[acyl-carrier protein] -> 3-oxo-cis-dodec-5-enoyl-[acyl-carrier protein] + Acyl carrier protein + CO2  (cytosol)
   Genes: AAK04873_1

55. 3-oxoacyl-[acyl-carrier-protein] reductase (n-C12:1), EC 1.1.1.100
   3-oxo-cis-dodec-5-enoyl-[acyl-carrier protein] + H+ + NADPH -> (R)-3-hydroxy-cis-dodec-5-enoyl-[acyl-carrier protein] + NADP+  (cytosol)
   Genes: AAK04246_1 or AAK04872_1 or AAK04892_1 or AAK05884_1

56. 3-hydroxyacyl-[acyl-carrier-protein] dehydratase (n-C12:1), EC 4.2.1.61
   (R)-3-hydroxy-cis-dodec-5-enoyl-[acyl-carrier protein] -> H2O + Trans-3-cis-5-dodecenoyl-[acyl-carrier protein]  (cytosol)
   Genes: AAK04663_1

57. Enoyl-[acyl-carrier-protein] reductase (NADH) (n-C12:1), EC 1.3.1.9
   H+ + NADH + Trans-3-cis-5-dodecenoyl-[acyl-carrier protein] -> Cis-dodec-5-enoyl-[acyl-carrier protein] (n-C12:1) + NAD+  (cytosol)
   Genes: AAK04664_1 or AAK05885_1

58. 3-oxoacyl-[acyl-carrier-protein] synthase (n-C14:1), EC 2.3.1.41
   Cis-dodec-5-enoyl-[acyl-carrier protein] (n-C12:1) + H+ + Malonyl-[acyl-carrier protein] -> 3-oxo-cis-myristol-7-eoyl-[acyl-carrier protein] + Acyl carrier protein + CO2  (cytosol)
   Genes: AAK04873_1

59. 3-oxoacyl-[acyl-carrier-protein] reductase (n-C14:1), EC 1.1.1.100
   3-oxo-cis-myristol-7-eoyl-[acyl-carrier protein] + H+ + NADPH -> (R)-3-hydroxy-cis-myristol-7-eoyl-[acyl-carrier protein] + NADP+  (cytosol)
   Genes: AAK04246_1 or AAK04872_1 or AAK04892_1 or AAK05884_1

60. 3-hydroxyacyl-[acyl-carrier-protein] dehydratase (n-C14:1), EC 4.2.1.61
   (R)-3-hydroxy-cis-myristol-7-eoyl-[acyl-carrier protein] -> H2O + Trans-3-cis-7-myristoleoyl-[acyl-carrier protein]  (cytosol)
   Genes: AAK04663_1

61. Enoyl-[acyl-carrier-protein] reductase (NADH) (n-C14:1), EC 1.3.1.9
   H+ + NADH + Trans-3-cis-7-myristoleoyl-[acyl-carrier protein] -> NAD+ + Cis-tetradec-7-enoyl-[acyl-carrier protein] (n-C14:1)  (cytosol)
   Genes: AAK04664_1 or AAK05885_1

62. Enoyl-[acyl-carrier-protein] reductase (NADPH) (n-C14:1), EC 1.3.1.10
   H+ + NADPH + Trans-3-cis-7-myristoleoyl-[acyl-carrier protein] -> NADP+ + Cis-tetradec-7-enoyl-[acyl-carrier protein] (n-C14:1)  (cytosol)
   Genes: AAK04664_1

63. Enoyl-[acyl-carrier-protein] reductase (NADPH) (n-C12:1), EC 1.3.1.10
   H+ + NADPH + Trans-3-cis-5-dodecenoyl-[acyl-carrier protein] -> Cis-dodec-5-enoyl-[acyl-carrier protein] (n-C12:1) + NADP+  (cytosol)
   Genes: AAK04664_1

64. Enoyl-[acyl-carrier-protein] reductase (NADPH) (n-C8:0), EC 2.3.1.86
   H+ + NADPH + Trans-Oct-2-enoyl-[acyl-carrier protein] -> NADP+ + Octanoyl-ACP (n-C8:0ACP)  (cytosol)
   Genes: AAK04664_1

65. Enoyl-[acyl-carrier-protein] reductase (NADPH) (n-C6:0), EC 2.3.1.86
   H+ + NADPH + Trans-Hex-2-enoyl-[acyl-carrier protein] -> Hexanoyl-ACP (n-C6:0ACP) + NADP+  (cytosol)
   Genes: AAK04664_1

66. Enoyl-[acyl-carrier-protein] reductase (NADPH) (n-C4:0), EC 2.3.1.86
   But-2-enoyl-[acyl-carrier protein] + H+ + NADPH -> Butyryl-ACP (n-C4:0ACP) + NADP+  (cytosol)
   Genes: AAK04664_1

67. D-alanine-D-alanine ligase (reversible), EC 6.3.2.4
   2 D-Alanine + ATP <-> ADP + D-Alanyl-D-alanine + H+ + Phosphate  (cytosol)
   Genes: AAK04439_1

68. UDP-N-acetylmuramoyl-L-alanyl-D-glutamyl-meso-2,6-diaminopimeloyl-D-alanyl-D-alanine synthetase, EC 6.3.2.10
   D-Alanyl-D-alanine + ATP + UDP-N-acetylmuramoyl-L-alanyl-D-gamma-glutamyl-meso-2,6-diaminopimelate -> ADP + H+ + Phosphate + UDP-N-acetylmuramoyl-L-alanyl-D-glutamyl-meso-2,6-diaminopimeloyl-D-alanyl-D-alanine  (cytosol)
   Genes: AAK04440_1

69. Phospho-N-acetylmuramoyl-pentapeptide-transferase (meso-2,6-diaminopimelate), EC 2.7.8.13
   Undecaprenyl phosphate + UDP-N-acetylmuramoyl-L-alanyl-D-glutamyl-meso-2,6-diaminopimeloyl-D-alanyl-D-alanine -> Undecaprenyl-diphospho-N-acetylmuramoyl-L-alanyl-D-glutamyl-meso-2,6-diaminopimeloyl-D-alanyl-D-alanine + UMP  (cytosol)
   Genes: AAK04966_1

70. UDP-N-acetylglucosamine-N-acetylmuramyl-(pentapeptide)pyrophosphoryl-undecaprenol N-acetylglucosamine transferase, EC 2.4.1.227
   UDP-N-acetyl-D-glucosamine + Undecaprenyl-diphospho-N-acetylmuramoyl-L-alanyl-D-glutamyl-meso-2,6-diaminopimeloyl-D-alanyl-D-alanine -> H+ + Undecaprenyl-diphospho-N-acetylmuramoyl-(N-acetylglucosamine)-L-ala-D-glu-meso-2,6-diaminopimeloyl-D-ala-D-ala + UDP  (cytosol)
   Genes: AAK05687_1

71. Ethanolamine ammonia-lyase, EC 4.3.1.7
   Ethanolamine -> Acetaldehyde + Ammonium  (cytosol)

72. Fatty-acid-CoA thioesterase (octadecanoate), EC 3.1.2.2
   H2O + Stearoyl-CoA (n-C18:0CoA) -> CoA + H+ + Octadecanoate (n-C18:0)  (cytosol)

73. Fatty-acid-CoA ligase (tetradecenoate transport via vectoral Co-A coupling)
   ATP [cytosol] + CoA [cytosol] + H+ [periplasm] + Tetradecenoate (n-C14:1) [periplasm] -> AMP [cytosol] + H+ [cytosol] + Diphosphate [cytosol] + Tetradecenoyl-CoA (n-C14:1CoA) [cytosol]

74. Fatty-acid-CoA thioesterase (tetradecenoate)
   H2O + Tetradecenoyl-CoA (n-C14:1CoA) -> CoA + H+ + Tetradecenoate (n-C14:1)  (cytosol)

75. Fatty-acid-CoA ligase (octadecenoate transport via vectoral Co-A coupling)
   ATP [cytosol] + CoA [cytosol] + H+ [periplasm] + Octadecenoate (n-C18:1) [periplasm] -> AMP [cytosol] + H+ [cytosol] + Octadecenoyl-CoA (n-C18:1CoA) [cytosol] + Diphosphate [cytosol]

76. Glucosamine-1-phosphate N-acetyltransferase, EC 2.3.1.157
   Acetyl-CoA + D-Glucosamine 1-phosphate -> N-Acetyl-D-glucosamine 1-phosphate + CoA + H+  (cytosol)
   Genes: AAK05981_1

77. UDP-N-acetylglucosamine diphosphorylase, EC 2.7.7.23
   N-Acetyl-D-glucosamine 1-phosphate + H+ + UTP -> Diphosphate + UDP-N-acetyl-D-glucosamine  (cytosol)
   Genes: AAK05981_1

78. UDP-N-acetylglucosamine 2-epimerase, EC 5.1.3.14
   UDP-N-acetyl-D-glucosamine <-> UDP-N-acetyl-D-mannosamine  (cytosol)
   Genes: AAK05364_1

79. UDP-N-acetylglucosamine 1-carboxyvinyltransferase, EC 2.5.1.7
   Phosphoenolpyruvate + UDP-N-acetyl-D-glucosamine -> Phosphate + UDP-N-acetyl-3-O-(1-carboxyvinyl)-D-glucosamine  (cytosol)
   Genes: AAK04410_1 or AAK04647_1

80. UDP-N-acetylenolpyruvoylglucosamine reductase, EC 1.3.1.98
   H+ + NADPH + UDP-N-acetyl-3-O-(1-carboxyvinyl)-D-glucosamine -> NADP+ + UDP-N-acetylmuramate  (cytosol)
   Genes: AAK05260_1

81. UDP-N-acetylmuramoyl-L-alanine synthetase, EC 6.3.2.8
   L-Alanine + ATP + UDP-N-acetylmuramate -> ADP + H+ + Phosphate + UDP-N-acetylmuramoyl-L-alanine  (cytosol)
   Genes: AAK06138_1

82. UDP-N-acetylmuramoyl-L-alanyl-D-glutamate synthetase, EC 6.3.2.9
   ATP + D-Glutamate + UDP-N-acetylmuramoyl-L-alanine -> ADP + H+ + Phosphate + UDP-N-acetylmuramoyl-L-alanyl-D-glutamate  (cytosol)
   Genes: AAK05688_1

83. UDP-N-acetylmuramoyl-L-alanyl-D-glutamyl-meso-2,6-diaminopimelate synthetase, EC 6.3.2.13
   Meso-2,6-Diaminoheptanedioate + ATP + UDP-N-acetylmuramoyl-L-alanyl-D-glutamate -> ADP + H+ + Phosphate + UDP-N-acetylmuramoyl-L-alanyl-D-gamma-glutamyl-meso-2,6-diaminopimelate  (cytosol)
   Genes: AAK05204_1 or AAK05904_1

84. Alpha-D-glucose cytidylyltransferase, EC 2.7.7.33
   CTP + D-Glucose 1-phosphate + H+ <-> Diphosphate + CDP-glucose  (cytosol)

85. CDP glucose 4 6 dehydratase, EC 4.2.1.45
   CDP-glucose -> H2O + CDP-4-dehydro-6-deoxy-D-glucose  (cytosol)

86. CDP 4 dehydro 6 deoxyglucose reductase
   H+ + NADH + CDP-4-dehydro-6-deoxy-D-glucose -> H2O + NAD+ + CDP-4-dehydro-3-6-dideoxy-D-glucose  (cytosol)

87. CDP abequose synthase
   H+ + NADH + CDP-4-dehydro-3-6-dideoxy-D-glucose -> NAD+ + CDP-abequose  (cytosol)

88. Glucose-1-phosphate thymidylyltransferase, EC 2.7.7.24
   DTTP + D-Glucose 1-phosphate + H+ -> DTDPglucose + Diphosphate  (cytosol)
   Genes: AAK04292_1 or AAK04300_1

89. DTDPglucose 4,6-dehydratase, EC 4.2.1.46
   DTDPglucose -> DTDP-4-dehydro-6-deoxy-D-glucose + H2O  (cytosol)
   Genes: AAK04296_1 or AAK04301_1

90. DTDP-4-dehydrorhamnose 3,5-epimerase, EC 5.1.3.13
   DTDP-4-dehydro-6-deoxy-D-glucose -> DTDP-4-dehydro-6-deoxy-L-mannose  (cytosol)
   Genes: AAK04294_1

91. DTDP-4-dehydrorhamnose reductase, EC 1.1.1.133
   DTDP-4-dehydro-6-deoxy-L-mannose + H+ + NADPH -> DTDP-L-rhamnose + NADP+  (cytosol)
   Genes: AAK04297_1

92. UTP-glucose-1-phosphate uridylyltransferase (irreversible), EC 2.7.7.9
   D-Glucose 1-phosphate + H+ + UTP -> Diphosphate + UDPglucose  (cytosol)
   Genes: AAK05437_1

93. Glutamine-fructose-6-phosphate transaminase, EC 2.6.1.16
   D-Fructose 6-phosphate + L-Glutamine -> D-Glucosamine 6-phosphate + L-Glutamate  (cytosol)
   Genes: AAK05104_1

94. Phosphoglucosamine mutase, EC 5.4.2.10
   D-Glucosamine 1-phosphate <-> D-Glucosamine 6-phosphate  (cytosol)
   Genes: AAK04522_1

95. Glutamate racemase, EC 5.1.1.3
   D-Glutamate <-> L-Glutamate  (cytosol)
   Genes: AAK05380_1

96. Mannose-1-phosphate guanylyltransferase (GDP), EC 2.7.7.22
   GDP + H+ + D-Mannose 1-phosphate -> GDP-D-mannose + Phosphate  (cytosol)

97. Murein D,D-carboxypeptidase (murein5p3p) (periplasm), EC 3.4.16.4
   H2O + Two linked disacharide pentapeptide and tripeptide murein units (uncrosslinked, middle of chain) -> D-Alanine + Two linked disacharide tetrapeptide and tripeptide murein units (uncrosslinked, middle of chain)  (extracellular space)
   Genes: AAK06361_1

98. Myo-inositol 1-phosphatase, EC 3.1.3.25
   H2O + 1D-myo-Inositol 1-phosphate -> Myo-Inositol + Phosphate  (cytosol)
   Genes: AAK04646_1

99. Murein polymerizing transglycosylase
   2 Undecaprenyl-diphospho-N-acetylmuramoyl-(N-acetylglucosamine)-L-ala-D-glu-meso-2,6-diaminopimeloyl-D-ala-D-ala -> 2 H+ + Two linked disacharide pentapeptide murein units (uncrosslinked, middle of chain) + 2 Undecaprenyl diphosphate  (extracellular space)
   Genes: AAK06206_1

100. Murein crosslinking transpeptidase 1A:(A2pm->D-ala) (periplasm)
   Two linked disacharide pentapeptide murein units (uncrosslinked, middle of chain) -> D-Alanine + Two disacharide linked murein units, pentapeptide crosslinked tetrapeptide (A2pm->D-ala) (middle of chain)  (extracellular space)
   Genes: AAK06206_1

101. Murein D,D-carboxypeptidase (murein5px4p) (periplasm), EC 3.4.16.4
   H2O + Two disacharide linked murein units, pentapeptide crosslinked tetrapeptide (A2pm->D-ala) (middle of chain) -> D-Alanine + Two disacharide linked murein units, tetrapeptide corsslinked tetrapeptide (A2pm->D-ala) (middle of chain)  (extracellular space)
   Genes: AAK06361_1

102. Murein crosslinking transpeptidase 1B:(A2pm->A2pm) (periplasm)
   Two linked disacharide pentapeptide murein units (uncrosslinked, middle of chain) -> D-Alanyl-D-alanine + Two disacharide linked murein units, pentapeptide corsslinked tripeptide (A2pm->A2pm) (middle of chain)  (extracellular space)
   Genes: AAK06206_1

103. Murein D,D-carboxypeptidase (murein5p5p) (periplasm), EC 3.4.16.4
   H2O + Two linked disacharide pentapeptide murein units (uncrosslinked, middle of chain) -> D-Alanine + Two linked disacharide pentapeptide and tetrapeptide murein units (uncrosslinked, middle of chain)  (extracellular space)
   Genes: AAK06361_1

104. Murein D,D-carboxypeptidase (murein5p4p) (periplasm), EC 3.4.16.4
   H2O + Two linked disacharide pentapeptide and tetrapeptide murein units (uncrosslinked, middle of chain) -> D-Alanine + Two linked disacharide tetrapeptide murein units (uncrosslinked, middle of chain)  (extracellular space)
   Genes: AAK06361_1

105. Murein polymerizing transglycosylase 2 (three linked units)
   Two linked disacharide pentapeptide murein units (uncrosslinked, middle of chain) + Undecaprenyl-diphospho-N-acetylmuramoyl-(N-acetylglucosamine)-L-ala-D-glu-meso-2,6-diaminopimeloyl-D-ala-D-ala -> H+ + Three linked disacharide pentapeptide murein units (uncrosslinked, middle of chain) + Undecaprenyl diphosphate  (extracellular space)
   Genes: AAK06206_1

106. Murein crosslinking transpeptidase 1A:(A2pm->D-ala) (periplasm)
   Three linked disacharide pentapeptide murein units (uncrosslinked, middle of chain) -> 2 D-Alanine + Three disacharide linked murein units (pentapeptide crosslinked tetrapeptide (A2pm->D-ala) tetrapeptide corsslinked tetrapeptide (A2pm->D-ala)) (middle of chain)  (extracellular space)
   Genes: AAK06206_1

107. Murein D,D-carboxypeptidase (murein5px4px4p) (periplasm), EC 3.4.16.4
   H2O + Three disacharide linked murein units (pentapeptide crosslinked tetrapeptide (A2pm->D-ala) tetrapeptide corsslinked tetrapeptide (A2pm->D-ala)) (middle of chain) -> D-Alanine + Three disacharide linked murein units (tetrapeptide crosslinked tetrapeptide (A2pm->D-ala) & tetrapeptide corsslinked tetrapeptide (A2pm->D-ala)) (middle of chain)  (extracellular space)
   Genes: AAK06361_1

108. Undecaprenyl-diphosphatase (periplasm)
   H2O + Undecaprenyl diphosphate -> H+ + Phosphate + Undecaprenyl phosphate  (extracellular space)
   Genes: AAK06290_1

109. O-antigen Acetyl-Transferase
   Acetyl-CoA + Undecaprenyl diphosphate galactose-rhamnose-mannose-abequose -> CoA + Undecaprenyl diphosphate galactose-rhamnose-mannose-abequose-acetyl  (cytosol)

110. Undecaprenyl-diphosphatase
   H2O + Undecaprenyl diphosphate -> H+ + Phosphate + Undecaprenyl phosphate  (cytosol)
   Genes: AAK06290_1